filtered-Reactions.tbl (DriesClose/Validation-PaRMMoSaHN): NAD de novo biosynthesis I (from aspartate)
Organism: an organism or community that the file does not name
7 reactions and 4 genes.

1. deamido-NAD+:ammonia ligase (AMP-forming), EC 6.3.5.1
   NH3 + ATP + Deamido-NAD → 2 H+ + NAD + AMP + PPi  (cytosol)
   Genes: BPNJPA_10820

2. Deamido-NAD+:L-glutamine amido-ligase (AMP-forming), EC 6.3.5.1
   H2O + ATP + L-Glutamine + Deamido-NAD → 2 H+ + NAD + L-Glutamate + AMP + PPi  (cytosol)
   Genes: BPNJPA_10820

3. L-Aspartic acid:oxygen oxidoreductase (deaminating), EC 1.4.3.16
   O2 + H2O + L-Aspartate → NH3 + Oxaloacetate + H2O2  (cytosol)
   Genes: BPNJPA_15105 or BPNJPA_15110

4. L-aspartate:oxygen oxidoreductase, EC 1.4.3.16
   O2 + L-Aspartate → H+ + H2O2 + Iminoaspartate  (cytosol)
   Genes: BPNJPA_15105 or BPNJPA_15110

5. glycerone phosphate:iminosuccinate alkyltransferase (cyclizing), EC 2.5.1.72
   Iminoaspartate + Glycerone-phosphate → 2 H2O + Phosphate + Quinolinate  (cytosol)
   Genes: BPNJPA_15115

6. Nicotinate-nucleotide:pyrophosphate phosphoribosyltransferase (carboxylating), EC 2.4.2.19
   H+ + PRPP + Quinolinate → CO2 + PPi + Nicotinate ribonucleotide  (cytosol)
   Genes: BPNJPA_15105 or BPNJPA_15110

7. L-aspartate : fumarate oxidoreductase (deaminating), EC 1.4.3.16
   L-Aspartate + Fumarate → H+ + Iminoaspartate + Succinate  (cytosol)
   Genes: BPNJPA_15105 or BPNJPA_15110

Genes: BPNJPA_10820, BPNJPA_15105, BPNJPA_15110, BPNJPA_15115